One subsystem of 160422_test (tlawrence3/Tasmanian-Devil), a genome-scale metabolic model of Saccharomyces cerevisiae S288C: 5 reactions.
The model file names no subsystems; reactions are grouped by the subsystem or pathway that their identifiers have in BiGG, VMH, KEGG or MetaCyc, so a group may be only a fragment of its pathway.

- 3 4 Hydroxyphenyl pyruvate + H + Nicotinamide adenine dinucleotide reduced => 3 4 Hydroxyphenyl lactate + NAD+ in the mitochondrion. 3  4 hydroxyphenyl  lactate formation (EC 1.1.1.222, 1.1.1.237), no gene assigned.
- 3 4 Hydroxyphenyl lactate => trans 4 Hydroxycinnamate + H2O in the mitochondrion. 4 hydroxycinnamate formation (EC 4.2.1.-), no gene assigned.
- trans 4 Hydroxycinnamate + ATP + Coenzyme_A => AMP + p coumaroyl CoA + Diphosphate in the mitochondrion. P coumaroyl CoA formation (EC 6.2.1.12), no gene assigned.
- Coenzyme_A + p coumaroyl CoA + H2O + NAD+ => 4 hydroxybenoyl CoA + Acetyl_CoA + H + Nicotinamide adenine dinucleotide reduced in the mitochondrion. 4 hydroxybenzoyl CoA formation, no gene assigned.
- 4 hydroxybenoyl CoA + H2O => 4_Hydroxybenzoate + Coenzyme_A + H in the mitochondrion. 4 hydroxybenzoate formation (EC 3.1.2.23), no gene assigned.

Subsystem: Ubiquinone Biosynthesis